Benzoate degradation in Clostridium beijerinckii ATCC 35702
Subsystem of Clostridium_beijerinckii_ATCC_35702_SA-1_SEED_model (marcelo-nd/bacarena_DF), a genome-scale metabolic model of Clostridium beijerinckii ATCC 35702. It holds 4 reactions and 4 genes.
The model file names no subsystems; reactions are grouped by the subsystem or pathway that their identifiers have in BiGG, VMH, KEGG or MetaCyc, so a group may be only a fragment of its pathway.

reaction | equation | compartment | EC | gene rule | PMID
rxn01452_c0: (S)-3-Hydroxybutanoyl-CoA:NADP+ oxidoreductase | NADP + (S)-3-Hydroxybutyryl-CoA ⇌ NADPH + H+ + Acetoacetyl-CoA | cytosol_0 | 1.1.1.157 | fig|864803.3.peg.341 or fig|864803.3.peg.341 | -
rxn11610_c0: rxn11610 | H2O + 4-Carboxy-2-hydroxymuconate semialdehyde ⇌ Formate + H+ + 4-Methylene-2-oxoglutarate | cytosol_0 | 3.7.1.- | fig|864803.3.peg.2424 | -
rxn02483_c0: 4-Carboxymuconolactone carboxy-lyase | H+ + 4-Carboxymuconolactone → CO2 + 3-oxoadipate-enol-lactone | cytosol_0 | 4.1.1.44 | fig|864803.3.peg.2866 or fig|864803.3.peg.2488 | -
rxn03873_c0: rxn03873 | 2 H2O + 6-Ketoxycyclohex-1-ene-1-carboxyl-CoA ⇌ H+ + 3-Hydroxypimelyl-CoA | cytosol_0 | 3.7.1.-, 3.7.1.21 | fig|864803.3.peg.2424 | -